AGORA2 Escherichia coli 96 154: Sphingolipid metabolism
Organism: Escherichia coli 96 154
10 reactions and 6 genes.

1. N-Acetyl-D-galactosaminyl-(N-acetylneuraminyl)-D-galactosyl-D-glucosylceramide Hydrolase
   N-Acetyl-D-galactosaminyl-1,4-beta-N-acetylneuraminyl-2,3-alpha-D- galactosyl-1,4-beta-D-glucosylceramide + Water <-> N-acetylneuraminate + GA2  (cytosol)
   Genes: WP_000871512.1

2. (N-Acetylneuraminyl)-D-galactosyl-D-glucosylceramide hydrolase
   beta-D-Galactosyl-1,4-beta-D-glucosylceramide + N-acetylneuraminate <-> alpha-N-acetylneuraminosyl-(2->3)-beta-D-galactosyl-(1->4)-beta-D-glucosylceramide(1-) + Water  (cytosol)
   Genes: WP_000871512.1

3. beta-D-Galactosyl-1,4-beta-D-glucosylceramide galactohydrolase
   beta-D-Galactosyl-1,4-beta-D-glucosylceramide + Water <-> D-Galactose + D-glucosyl-N-acylsphingosine  (cytosol)
   Genes: EC96154_RS05935

4. beta-D-Galactosyl-1,4-beta-D-glucosylceramide galactohydrolase
   beta-D-Galactosyl-1,4-beta-D-glucosylceramide + Water <-> beta D-Galactose + D-glucosyl-N-acylsphingosine  (cytosol)
   Genes: EC96154_RS05935

5. Sialidase, Cytosol (Neu2)
   N-acetylneuraminosyl-D-galactosyl-N-acetyl-D-galactosaminyl-(N-acetylneuraminosyl)-D-galactosyl-D-glucosylceramide dianion + Water -> N-acetylneuraminate + ganglioside GM1  (cytosol)
   Genes: WP_000871512.1

6. Serine C-Palmitoyltransferase, EC 2.3.1.50
   proton + Palmitoyl-CoA (n-C16:0CoA) + L-serine -> (2S)-1-hydroxy-3-oxooctadecan-2-aminium + Carbon dioxide + Coenzyme A  (cytosol)
   Genes: WP_000184827.1
   KEGG R01281; MetaNetX MNXR104347

7. S-Adenosyl-L-Methionine:Methylethanolamine Phosphate N-Methyltransferase, EC 2.1.1.103
   N-methylethanolaminium phosphate(1-) + S-Adenosyl-L-methionine <-> Phosphodimethylethanolamine + S-Adenosyl-L-homocysteine + 2 proton  (cytosol)
   Genes: WP_000139042.1
   KEGG R06868; MetaNetX MNXR105385

8. S-Adenosyl-L-Methionine:Phosphodimethylethanolamine N-Methyltransferase, EC 2.1.1.103
   Phosphodimethylethanolamine + S-Adenosyl-L-methionine <-> S-Adenosyl-L-homocysteine + choline phosphate(1-)  (cytosol)
   Genes: WP_000139042.1
   KEGG R06869; MetaNetX MNXR105386

9. Sphingomyelin Phosphodiesterase, EC 3.1.4.12
   Water + sphingomyelin betaine -> choline phosphate(1-) + N-acylsphingosine + proton  (cytosol)
   Genes: EC96154_RS08360

10. Sphingomyelin Synthase (Homo Sapiens)
   N-acylsphingosine + Phosphatidylcholine -> diglyceride + sphingomyelin betaine  (cytosol)
   Genes: WP_000461661.1
   MetaNetX MNXR104453